One subsystem of Lactobacillus herbarum strain TCF032-E4 (Tjmoutinho/Lactobacillus), a genome-scale metabolic model of Lactiplantibacillus herbarum: 43 reactions and 41 genes.
The model file names no subsystems; reactions are grouped by the subsystem or pathway that their identifiers have in BiGG, VMH, KEGG or MetaCyc, so a group may be only a fragment of its pathway.

reaction | equation | compartment | EC | gene rule | PMID
ATP:CMP phosphotransferase | ATP + CMP + H+ <-> ADP + CDP | cytosol | 2.7.4.14, 2.7.4.25 | 1670446_._3_._peg_._1156 | -
2'-Deoxycytidine diphosphate:oxidized-thioredoxin 2'-oxidoreductase | CDP + trdrd -> H2O + dCDP + trdox | cytosol | 1.17.4.1 | 1670446_._3_._peg_._1633 and 1670446_._3_._peg_._749 and 1670446_._3_._peg_._750 | -
ATP:dCDP phosphotransferase | ATP + dCDP <-> ADP + dCTP | cytosol | 2.7.4.6 | 1670446_._3_._peg_._599 | -
ATP:dCMP phosphotransferase | ATP + H+ + dCMP <-> ADP + dCDP | cytosol | 2.7.4.14, 2.7.4.25 | 1670446_._3_._peg_._1156 | -
NADPH:oxidized-thioredoxin oxidoreductase | NADPH + H+ + trdox <-> NADP + trdrd | cytosol | 1.6.4.5, 1.8.1.9 | 1670446_._3_._peg_._1334 or 1670446_._3_._peg_._808 | -
2'-Deoxyuridine 5'-triphosphate:oxydized-thioredoxin 2'-oxidoreductase | CTP + trdrd -> H2O + dCTP + trdox | cytosol | 1.17.4.2 | 1670446_._3_._peg_._1692 | -
2'-Deoxyuridine 5'-triphosphate:oxydized-thioredoxin 2'-oxidoreductase | UTP + trdrd -> H2O + dUTP + trdox | cytosol | 1.17.4.2 | 1670446_._3_._peg_._1692 | -
ATP:dUDP phosphotransferase | ATP + dUDP <-> ADP + dUTP | cytosol | 2.7.4.6 | 1670446_._3_._peg_._599 | -
dUTP nucleotidohydrolase | H2O + dUTP -> PPi + 2 H+ + dUMP | cytosol | 3.6.1.19, 3.6.1.23 | 1670446_._3_._peg_._1801 or 1670446_._3_._peg_._1854 | -
ATP:deoxyuridine 5'-phosphotransferase | ATP + Deoxyuridine <-> ADP + H+ + dUMP | cytosol | 2.7.1.21 | 1670446_._3_._peg_._442 | -
ATP:dUMP phosphotransferase | ATP + H+ + dUMP <-> ADP + dUDP | cytosol | 2.7.4.4, 2.7.4.9 | 1670446_._3_._peg_._2487 | -
5,10-Methylenetetrahydrofolate:dUMP C-methyltransferase | 5-10-Methylenetetrahydrofolate + dUMP -> dTMP + Dihydrofolate | cytosol | 2.1.1.45 | 1670446_._3_._peg_._1140 or 1670446_._3_._peg_._1141 | -
ATP:thymidine 5'-phosphotransferase | ATP + Thymidine <-> ADP + H+ + dTMP | cytosol | 2.7.1.21 | 1670446_._3_._peg_._442 | -
ATP:dTMP phosphotransferase | ATP + H+ + dTMP <-> ADP + dTDP | cytosol | 2.7.4.12, 2.7.4.13, 2.7.4.9 | 1670446_._3_._peg_._759 | -
ATP:dTDP phosphotransferase | ATP + dTDP <-> ADP + TTP | cytosol | 2.7.4.6 | 1670446_._3_._peg_._599 | -
2'-Deoxyuridine 5'-diphosphate:oxidized-thioredoxin 2'-oxidoreductase | UDP + trdrd -> H2O + dUDP + trdox | cytosol | 1.17.4.1 | 1670446_._3_._peg_._1633 and 1670446_._3_._peg_._749 and 1670446_._3_._peg_._750 | -
ATP:CDP phosphotransferase | ATP + CDP <-> ADP + CTP | cytosol | 2.7.4.6 | 1670446_._3_._peg_._599 | -
UTP:ammonia ligase(ADP-forming) | ATP + NH3 + UTP <-> ADP + Phosphate + CTP + 2 H+ | cytosol | 6.3.4.2 | 1670446_._3_._peg_._1359 or 1670446_._3_._peg_._818 | -
dCMP aminohydrolase | H2O + H+ + dCMP -> NH3 + dUMP | cytosol | 3.5.4.12 | 1670446_._3_._peg_._2275 | -
Orotidine-5'-phosphate:diphosphate phospho-alpha-D-ribosyl-transferase | PRPP + Orotate -> PPi + H+ + Orotidylic acid | cytosol | 2.4.2.10 | 1670446_._3_._peg_._495 or 1670446_._3_._peg_._513 | -
orotidine-5'-phosphate carboxy-lyase (UMP-forming) | H+ + Orotidylic acid -> CO2 + UMP | cytosol | 4.1.1.23 | 1670446_._3_._peg_._496 | -
GTP:uridine 5'-phosphotransferase | GTP + Uridine <-> GDP + H+ + UMP | cytosol | 2.7.1.48 | 1670446_._3_._peg_._2433 | -
ATP:UMP phosphotransferase | ATP + H+ + UMP <-> ADP + UDP | cytosol | 2.7.4.14, 2.7.4.22, 2.7.4.4 | 1670446_._3_._peg_._1484 or 1670446_._3_._peg_._2487 | -
ATP:uridine 5'-phosphotransferase | ATP + Uridine <-> ADP + H+ + UMP | cytosol | 2.7.1.48 | 1670446_._3_._peg_._2433 | -
ITP:uridine 5'-phosphotransferase | ITP + Uridine <-> H+ + IDP + UMP | cytosol | 2.7.1.48 | 1670446_._3_._peg_._2433 | -
ITP:cytidine 5'-phosphotransferase | ITP + Cytidine <-> CMP + H+ + IDP | cytosol | 2.7.1.48 | 1670446_._3_._peg_._1156 | -
(S)-Dihydroorotate amidohydrolase | H2O + S-Dihydroorotate <-> H+ + N-Carbamoyl-L-aspartate | cytosol | 3.5.2.3 | 1670446_._3_._peg_._500 | -
GTP:cytidine 5'-phosphotransferase | GTP + Cytidine <-> GDP + CMP + H+ | cytosol | 2.7.1.-, 2.7.1.48 | 1670446_._3_._peg_._2433 | -
2',3'-Cyclic CMP 3'-nucleotidohydrolase | H2O + 2',3'-Cyclic CMP -> H+ + 3'-CMP | cytosol | 3.1.4.16 | 1670446_._3_._peg_._1849 | -
5,6-Dihydrouracil:NAD+ oxidoreductase | NAD + Hydrouracil <-> NADH + H+ + Uracil | cytosol | 1.3.1.1 | 1670446_._3_._peg_._2104 | -
uracil hydro-lyase (adding D-ribose 5-phosphate;pseudouridine-5'-phosphate-forming) | Uracil + ribose-5-phosphate -> H2O + Pseudouridine 5'-phosphate | cytosol | 3.2.-.-, 4.2.1.70 | 1670446_._3_._peg_._1161 and 1670446_._3_._peg_._2594 and 1670446_._3_._peg_._86 | -
UMP:diphosphate phospho-alpha-D-ribosyltransferase | Uracil + PRPP -> PPi + H+ + UMP | cytosol | 2.4.2.9 | (1670446_._3_._peg_._2595 or 1670446_._3_._peg_._502) and 1670446_._3_._peg_._437 | -
Uridine:phosphate alpha-D-ribosyltransferase | Phosphate + Uridine <-> Uracil + Ribose 1-phosphate | cytosol | 2.4.2.2, 2.4.2.3 | 1670446_._3_._peg_._2827 | -
2',3'-Cyclic UMP 3'-nucleotidohydrolase | H2O + 2',3'-Cyclic UMP -> H+ + 3'-UMP | cytosol | 3.1.4.16 | 1670446_._3_._peg_._1849 | -
hydrogen-carbonate:L-glutamine amido-ligase (ADP-forming, carbamate-phosphorylating) | H2O + 2 ATP + L-Glutamine + H2CO3 -> 2 ADP + Phosphate + L-Glutamate + 2 H+ + Carbamoylphosphate | cytosol | 6.3.5.5 | (1670446_._3_._peg_._1382 or 1670446_._3_._peg_._2597 or 1670446_._3_._peg_._498) and (1670446_._3_._peg_._1383 or 1670446_._3_._peg_._2596 or 1670446_._3_._peg_._499) | -
Carbamoyl-phosphate:L-aspartate carbamoyltransferase | L-Aspartate + Carbamoylphosphate -> Phosphate + H+ + N-Carbamoyl-L-aspartate | cytosol | 2.1.3.2 | 1670446_._3_._peg_._501 | -
ATP:cytidine 5'-phosphotransferase | ATP + Cytidine <-> ADP + CMP + H+ | cytosol | 2.7.1.-, 2.7.1.213, 2.7.1.48 | 1670446_._3_._peg_._2433 | -
Deoxycytidine aminohydrolase | H2O + H+ + Deoxycytidine -> NH3 + Deoxyuridine | cytosol | 3.5.4.14, 3.5.4.5 | 1670446_._3_._peg_._2475 | -
Cytidine aminohydrolase | H2O + H+ + Cytidine -> NH3 + Uridine | cytosol | 3.5.4.5 | 1670446_._3_._peg_._2475 | -
5,6-Dihydrothymine:NAD+ oxidoreductase | NAD + Dihydrothymine <-> NADH + H+ + Thymine | cytosol | 1.3.1.1 | 1670446_._3_._peg_._2104 | -
ATP:UDP phosphotransferase | ATP + UDP <-> ADP + UTP | cytosol | 2.7.4.6 | 1670446_._3_._peg_._599 | -
UTP:L-glutamine amido-ligase (ADP-forming) | H2O + ATP + L-Glutamine + UTP -> ADP + Phosphate + L-Glutamate + CTP + 2 H+ | cytosol | 6.3.4.2 | 1670446_._3_._peg_._1359 or 1670446_._3_._peg_._818 | -
UTP:cytidine 5'-phosphotransferase | UTP + Cytidine <-> UDP + CMP + H+ | cytosol | 2.7.1.48 | 1670446_._3_._peg_._2433 | -

Genes: 1670446_._3_._peg_._1156, 1670446_._3_._peg_._599, 1670446_._3_._peg_._1692, 1670446_._3_._peg_._496, 1670446_._3_._peg_._2275, 1670446_._3_._peg_._495, 1670446_._3_._peg_._513, 1670446_._3_._peg_._500, 1670446_._3_._peg_._2433, 1670446_._3_._peg_._1849, 1670446_._3_._peg_._442, 1670446_._3_._peg_._2104, 1670446_._3_._peg_._1161, 1670446_._3_._peg_._2594, 1670446_._3_._peg_._86, 1670446_._3_._peg_._2595, 1670446_._3_._peg_._502, 1670446_._3_._peg_._437, 1670446_._3_._peg_._1359, 1670446_._3_._peg_._818, 1670446_._3_._peg_._501, 1670446_._3_._peg_._1382, 1670446_._3_._peg_._2597, 1670446_._3_._peg_._498, 1670446_._3_._peg_._1383, 1670446_._3_._peg_._2596, 1670446_._3_._peg_._499, 1670446_._3_._peg_._2827, 1670446_._3_._peg_._2487, 1670446_._3_._peg_._2475, 1670446_._3_._peg_._1633, 1670446_._3_._peg_._749, 1670446_._3_._peg_._750, 1670446_._3_._peg_._1484, 1670446_._3_._peg_._1801, 1670446_._3_._peg_._1854, 1670446_._3_._peg_._759, 1670446_._3_._peg_._1334, 1670446_._3_._peg_._808, 1670446_._3_._peg_._1140, 1670446_._3_._peg_._1141

Subsystem: Pyrimidine metabolism